AGORA2 Escherichia coli 99 1753: Valine, leucine, and isoleucine metabolism
Organism: Escherichia coli 99 1753
32 reactions and 37 genes.

1. acyl-CoA dehydrogenase (Isobutiryl-CoA) (ACOADH2), EC 1.3.8.1
   2 isobutyryl-CoA(4-) + O2 → 2 2-Methylprop-2-enoyl-CoA + 2 H2O  (cytosol)
   Genes: BB95_RS21760

2. (2S)-alpha-Leucine 2,3-aminomutase (ALAM)
   L-leucine ⇌ (3R)-beta-Leucine  (cytosol)
   Genes: BB95_RS10085

3. dihydroxy-acid dehydratase (2,3-dihydroxy-3-methylbutanoate) (DHAD1), EC 4.2.1.9
   (R)-2,3-Dihydroxy-3-methylbutanoate → 3-methyl-2-oxobutanoate + H2O  (cytosol)
   Genes: 1005440.3.4449.peg

4. 3-methyl-2-oxobutanoate synthase (3MOBS), EC 2.3.3.13, 4.1.3.12
   3-Carboxy-3-hydroxy-4-methylpentanoate + CoA + H+ ⇌ 3-methyl-2-oxobutanoate + Acetyl-CoA + H2O  (cytosol)
   Genes: 1005440.3.190.peg

5. Valine Transaminase (VALTA), EC 2.6.1.42, 2.6.1.6
   2-Oxoglutarate + L-valine ⇌ 3-methyl-2-oxobutanoate + L-glutamate  (cytosol)
   Genes: 1005440.3.4448_18.peg

6. Valine-pyruvate aminotransferase, reversible (VPAMTr), EC 2.6.1.66
   Pyruvate + L-valine ⇌ 3-methyl-2-oxobutanoate + L-alanine  (cytosol)
   Genes: 1005440.3.4233.peg

7. Isoleucine Transaminase (ILETA), EC 2.6.1.42
   2-Oxoglutarate + L-isoleucine ⇌ 3-methyl-2-oxopentanoate + L-glutamate  (cytosol)
   Genes: 1005440.3.4448_18.peg

8. 2-oxoisovalerate dehydrogenase (acylating; 3-methyl-2-oxopentanoate) (OIVD3), EC 1.2.1.25
   3-methyl-2-oxopentanoate + CoA + NAD+ → 2-methylbutanoyl-CoA(4-) + CO2 + NADH  (cytosol)

9. (S)-2-methylbutanoyl-CoA:oxygen 2,3-oxidoreductase (ACOAD20), EC 1.3.8.1
   2 2-methylbutanoyl-CoA(4-) + O2 → 2 2-methylcrotonoyl-CoA(4-) + 2 H2O  (cytosol)
   Genes: BB95_RS21760

10. Leucine Transaminase (LEUTA), EC 2.6.1.42, 2.6.1.6, 2.6.1.67
   2-Oxoglutarate + L-leucine ⇌ 4-methyl-2-oxopentanoate + L-glutamate  (cytosol)
   Genes: 1005440.3.4448_18.peg

11. 2-oxoisovalerate dehydrogenase (acylating; 4-methyl-2-oxopentaoate) (OIVD1r), EC 1.2.1.25
   4-methyl-2-oxopentanoate + CoA + NAD+ ⇌ CO2 + Isovaleryl-CoA + NADH  (cytosol)

12. 3 hydroxyisobutyrate dehydrogenase (HIBD), EC 1.1.1.31
   3-hydroxy-2-methylpropanoate + NAD+ → 2-methyl-3-oxopropanoate + H+ + NADH  (cytosol)
   Genes: BB95_RS09730 or BB95_RS02645

13. (2R,3S)-3-methylmalate:NAD+ oxidoreductase (IPMD2)
   D-erythro-3-Methylmalate + NAD+ → 2-Oxobutanoate + CO2 + NADH  (cytosol)
   Genes: 1005440.3.189.peg

14. (S)-2-Aceto-2-hydroxybutanoate pyruvate-lyase (carboxylating) (ACHBPL), EC 2.2.1.6
   2-Oxobutanoate + Hydroxy ethyl Thiamin diphosphate ⇌ (S)-2-Aceto-2-hydroxybutanoate + Thiamine diphosphate  (cytosol)
   Genes: 1005440.3.193_6.peg or 1005440.3.194_7.peg or 1005440.3.4358_7.peg or 1005440.3.4359_6.peg or 1005440.3.4446_6.peg or 1005440.3.4447_7.peg

15. (S)-2-Aceto-2-hydroxybutanoate isomerase (2AHBUTI), EC 1.1.1.86, 5.4.99.3
   (S)-2-Aceto-2-hydroxybutanoate ⇌ (R)-3-Hydroxy-3-methyl-2-oxopentanoate  (cytosol)
   Genes: (WP_001301798.1 or BB95_RS02990) or (BB95_RS02990 or WP_001301798.1)

16. (R)-2,3-Dihydroxy-3-methylpentanoate:NADP+ oxidoreductase (23DHMPO), EC 1.1.1.86
   (R)-2,3-Dihydroxy-3-methylpentanoate + NADP+ ⇌ (R)-3-Hydroxy-3-methyl-2-oxopentanoate + H+ + NADPH  (cytosol)
   Genes: (BB95_RS02990 or WP_001301798.1) or (BB95_RS02990 or WP_001301798.1)

17. ketol-acid reductoisomerase (2-Acetolactate) (KARA2), EC 1.1.1.86
   (S)-2-Aceto-2-hydroxybutanoate + H+ + NADPH ⇌ (R)-2,3-Dihydroxy-3-methylpentanoate + NADP+  (cytosol)
   Genes: 1005440.3.4452.peg

18. Dihydroxy-acid dehydratase (2,3-dihydroxy-3-methylpentanoate) (DHAD2), EC 4.2.1.9
   (R)-2,3-Dihydroxy-3-methylpentanoate → 3-methyl-2-oxopentanoate + H2O  (cytosol)
   Genes: 1005440.3.4449.peg

19. pyruvatethiamin diphosphate acetaldehydetransferase (ACLS_a), EC 2.2.1.6
   H+ + Pyruvate + Thiamine diphosphate → CO2 + Hydroxy ethyl Thiamin diphosphate  (cytosol)
   Genes: ((BB95_RS03020 or BB95_RS22550 or BB95_RS03435) and (BB95_RS22545 or WP_001301948.1 or BB95_RS03015 or BB95_RS03440)) or (WP_000003820.1 or BB95_RS22380) or (WP_000751612.1 or WP_000168421.1)

20. 2-Acetolactate pyruvate-lyase (carboxylating) (ACLS_b), EC 2.2.1.6
   (S)-2-Acetolactate + Thiamine diphosphate ⇌ Hydroxy ethyl Thiamin diphosphate + Pyruvate  (cytosol)
   Genes: 1005440.3.193_6.peg or 1005440.3.194_7.peg or 1005440.3.4358_7.peg or 1005440.3.4359_6.peg or 1005440.3.4446_6.peg or 1005440.3.4447_7.peg

21. acetolactate synthase (ACLS), EC 2.2.1.6
   H+ + 2 Pyruvate → (S)-2-Acetolactate + CO2  (cytosol)
   Genes: WP_000751612.1 or WP_000168421.1

22. (S)-2-Acetolactate isomerase (ALACI), EC 5.4.99.3, 1.1.1.86
   (S)-2-Acetolactate ⇌ 2-Oxo-3-hydroxyisovalerate  (cytosol)
   Genes: 1005440.3.4452.peg

23. ketol-acid reductoisomerase (2,3-dihydroxy-3-methylbutanoate) (KARA3), EC 1.1.1.86
   (R)-2,3-Dihydroxy-3-methylbutanoate + NADP+ ⇌ 2-Oxo-3-hydroxyisovalerate + H+ + NADPH  (cytosol)
   Genes: 1005440.3.4452.peg

24. ketol-acid reductoisomerase (2,3-dihydroxy-3-methylbutanoate) (KARA1), EC 1.1.1.86
   (R)-2,3-Dihydroxy-3-methylbutanoate + NADP+ ⇌ (S)-2-Acetolactate + H+ + NADPH  (cytosol)
   Genes: 1005440.3.4452.peg

25. Lipoamide synthase (LPAMS), EC 1.2.4.1
   S-Acetyldihydrolipoamide + Thiamine diphosphate → Hydroxy ethyl Thiamin diphosphate + lipoamide  (cytosol)
   Genes: BB95_RS22380 or WP_000003820.1

26. 3-isopropylmalate dehydrogenase (EC 1.1.1.85) (IPMDr)
   3-Carboxy-2-hydroxy-4-methylpentanoate + NAD+ ⇌ 3-Carboxy-4-methyl-2-oxopentanoate + H+ + NADH  (cytosol)
   Genes: 1005440.3.189.peg

27. 2-Oxo-4-methyl-3-carboxypentanoate decarboxylation (OMCDC), EC 1.1.1.85
   3-Carboxy-4-methyl-2-oxopentanoate + H+ → 4-methyl-2-oxopentanoate + CO2  (cytosol)

28. 3-isopropylmalate dehydratase (IPPMIa), EC 4.2.1.33
   3-Carboxy-2-hydroxy-4-methylpentanoate ⇌ 2-Isopropylmaleate + H2O  (cytosol)
   Genes: 1005440.3.187_16.peg or 1005440.3.188_15.peg

29. 2-isopropylmalate hydratase (IPPMIb), EC 4.2.1.33
   2-Isopropylmaleate + H2O ⇌ 3-Carboxy-3-hydroxy-4-methylpentanoate  (cytosol)
   Genes: 1005440.3.187_16.peg or 1005440.3.188_15.peg

30. 2-Methylacetyl-CoA thiolase (MACCOAT), EC 2.3.1.16
   2-methylacetoacetyl-CoA(4-) + CoA → Acetyl-CoA + Propanoyl-CoA  (cytosol)
   Genes: WP_000438736.1 or WP_000531969.1 or BB95_RS09725 or BB95_RS02650

31. Methylmalonyl Coenzyme A Decarboxylase (MMCD), EC 4.1.1.9
   H+ + (S)-methylmalonyl-CoA(5-) → CO2 + Propanoyl-CoA  (cytosol)
   Genes: WP_000122080.1 or BB95_RS06945

32. (2R,3S)-2-methylmalyl-CoA hydro-lyase (2-methylfumaryl-CoA-forming) (MMCOAHL)
   L-erythro-3-Methylmalyl-CoA ⇌ H2O + H+ + Mesaconyl-CoA  (cytosol)
   Genes: BB95_RS02645 or BB95_RS09730

Genes: BB95_RS02990, WP_001301798.1, 1005440.3.190.peg, 1005440.3.193_6.peg, 1005440.3.194_7.peg, 1005440.3.4358_7.peg, 1005440.3.4359_6.peg, 1005440.3.4446_6.peg, 1005440.3.4447_7.peg, WP_000751612.1, WP_000168421.1, BB95_RS03020, BB95_RS22550, BB95_RS03435, BB95_RS22545, WP_001301948.1, BB95_RS03015, BB95_RS03440, WP_000003820.1, BB95_RS22380, BB95_RS21760, 1005440.3.4452.peg, BB95_RS10085, 1005440.3.4449.peg, BB95_RS09730, BB95_RS02645, 1005440.3.4448_18.peg, 1005440.3.189.peg, 1005440.3.187_16.peg, 1005440.3.188_15.peg, WP_000438736.1, WP_000531969.1, BB95_RS09725, BB95_RS02650, WP_000122080.1, BB95_RS06945, 1005440.3.4233.peg